SRR9205963.asm1 (Gibbons-Lab/2021_microbiome_course_data): Lysine biosynthesis
Organism: an organism or community that the file does not name
7 reactions and 6 genes.
The model file names no subsystems; reactions are grouped by the subsystem or pathway that their identifiers have in BiGG, VMH, KEGG or MetaCyc, so a group may be only a fragment of its pathway.

1. Dihydrodipicolinate reductase (NADH) reversible, EC 1.3.1.26
   2,3-Dihydrodipicolinate + H+ + NADH → NAD+ + 2,3,4,5-Tetrahydrodipicolinate  (cytosol)
   Genes: k141_62_176

2. L-2,3,4,5-tetrahydrodipicolinate N2-acetyltransferase, EC 2.3.1.-, 2.3.1.89
   Acetyl-CoA + H2O + 2,3,4,5-Tetrahydrodipicolinate ⇌ CoA + N-Acetyl-L-2-amino-6-oxopimelate  (cytosol)
   Genes: k141_49_18 or k141_50_4

3. E N-acetyl-L,L-diaminopimelate aminotransferase, EC 2.6.1.-
   L-Glutamate + N-Acetyl-L-2-amino-6-oxopimelate ⇌ 2-Oxoglutarate + N6-Acetyl-LL-2,6-diaminoheptanedioate  (cytosol)
   Genes: k141_31_83

4. AACT
   Acetyl-CoA + 2-Oxoglutarate + H2O + 2 H+ ⇌ CoA + 2 Hydroxybutane 1 2 4 tricarboxylate C7H7O7  (cytosol)
   Genes: k141_25_24

5. HCITI
   2 Hydroxybutane 1 2 4 tricarboxylate C7H7O7 ⇌ Homoisocitrate C7H7O7  (cytosol)

6. HICITD
   Homoisocitrate C7H7O7 + NAD+ ⇌ 2 Oxoadipate + CO2 + 3 H+ + NADH  (cytosol)
   Genes: k141_25_24

7. N-acetyl-L,L-diaminopimelate deacetylase, EC 3.5.1.47
   H2O + N6-Acetyl-LL-2,6-diaminoheptanedioate ⇌ LL-2,6-Diaminoheptanedioate + Acetate  (cytosol)
   Genes: k141_3_48

Genes: k141_25_24, k141_31_83, k141_3_48, k141_62_176, k141_49_18, k141_50_4